fatty acid beta-oxidation II (peroxisome) in Parabacteroides merdae CL03T12C32
Subsystem of 999420.3 (emmamglass/ProbioticsAndWomensHealth), a genome-scale metabolic model of Parabacteroides merdae CL03T12C32. It holds 3 reactions and 2 genes.
The model file names no subsystems; reactions are grouped by the subsystem or pathway that their identifiers have in BiGG, VMH, KEGG or MetaCyc, so a group may be only a fragment of its pathway.
Identifiers like fnu:FN1424 are KEGG genes, often of other species, which seem to stand in for this genome's matching genes.

reaction | equation | compartment | EC | gene rule | PMID
Acyl-Coa Oxidase | Hexanoyl-CoA + O2 -> (2E)-Hexenoyl-CoA + H2O2 | cytosol | 1.3.3.6 | fnu:FN1424 or lbj:LBJ_1648 | -
Acyl-Coa Oxidase | Myristoyl-CoA + O2 -> (2E)-Tetradecenoyl-CoA + H2O2 | cytosol | 1.3.3.6 | lbj:LBJ_1648 | -
Acyl-Coa Oxidase | O2 + Palmitoyl-CoA -> (2E)-Hexadecenoyl-CoA + H2O2 | cytosol | 1.3.3.6 | lbj:LBJ_1648 | -

Genes: fnu:FN1424, lbj:LBJ_1648